Terpenoid backbone biosynthesis in Legionella pneumophila subsp. pneumophila (strain Philadelphia 1 / ATCC 33152 / DSM 7513)
Subsystem of Path2Models BMID000000140877, a genome-scale metabolic model of Legionella pneumophila subsp. pneumophila (strain Philadelphia 1 / ATCC 33152 / DSM 7513). It holds 10 reactions and 9 genes.
The model assigns no subsystems; reactions are grouped by the KEGG pathway of their KEGG reaction, so a group may be only a fragment of its pathway. Arrows are two-way because the pipeline did not curate directions.

reaction | equation | compartment | EC | gene rule | PMID
Acetyl-CoA:acetyl-CoA C-acetyltransferase | CoA + acetoacetyl-CoA(4-) ⇌ 2 acetyl-CoA(4-) | intracellular | 2.3.1.16, 2.3.1.9 | lpg1597 or lpg1825 | -
ATP:(R)-mevalonate 5-phosphotransferase | H(+) + (R)-5-phosphonatomevalonate(3-) + ADP ⇌ ATP + (R)-mevalonate | intracellular | 2.7.1.36 | lpg2039 | -
(R)-Mevalonate:NAD+ oxidoreductase (CoA-acetylating) | 2 H(+) + 2 NADH(2-) + (3S)-3-hydroxy-3-methylglutaryl-CoA(5-) ⇌ CoA + (R)-mevalonate + 2 NAD(+) | intracellular | 1.1.1.88 | lpg2052 | -
(R)-Mevalonate:NADP+ oxidoreductase (CoA acylating) | 2 H(+) + (3S)-3-hydroxy-3-methylglutaryl-CoA(5-) + 2 NADPH ⇌ CoA + (R)-mevalonate + 2 NADP(+) | intracellular | 1.1.1.34 | lpg2052 | -
Isopentenyl-diphosphate delta3-delta2-isomerase | Dimethylallyl diphosphate ⇌ Isopentenyl diphosphate | intracellular | 5.3.3.2 | lpg2051 | -
ATP:(R)-5-diphosphomevalonate carboxy-lyase (adding ATP; isopentenyl-diphosphate-forming) | H(+) + CO(2) + ADP + Isopentenyl diphosphate + phosphate ⇌ ATP + (R)-Mevalonate-5-diphosphate | intracellular | 4.1.1.33 | lpg2040 | -
GPPSYN-RXN | Dimethylallyl diphosphate + Isopentenyl diphosphate ⇌ Geranyl diphosphate + diphosphate(3-) | intracellular | 2.5.1.1, 2.5.1.10, 2.5.1.29 | lpg2330 | -
Geranyl-diphosphate:isopentenyl-diphosphate geranyltrans-transferase | Geranyl diphosphate + Isopentenyl diphosphate ⇌ diphosphate(3-) + Farnesyl diphosphate | intracellular | 2.5.1.1, 2.5.1.10, 2.5.1.29 | lpg2330 | -
(2E,6E)-farnesyl-diphosphate:isopentenyl-diphosphate cistransferase (adding 8 isopentenyl units) | Farnesyl diphosphate + 8 Isopentenyl diphosphate ⇌ 8 diphosphate(3-) + Undecaprenyl diphosphate | intracellular | 2.5.1.31 | lpg0503 | -
(2E,6E)-farnesyl-diphosphate:isopentenyl-diphosphate farnesyltranstransferase (adding 5 isopentenyl units) | Farnesyl diphosphate + 5 Isopentenyl diphosphate ⇌ 5 diphosphate(3-) + all-trans-Octaprenyl diphosphate | intracellular | 2.5.1.90 | lpg2656 | -